A KEGG organism pathway
Organism: Enterobacteriaceae bacterium ENNIH2 (Prokaryotes > Bacteria > Enterobacteria > unclassified Enterobacteriaceae)
Genes are placed on KEGG's reference pathway by orthology. The organism may not use every step.
Only part of this genome's gene assignments is listed here. (part 5 of 9)

[Reaction sequence 65]
Step 3: L-Glutamate 5-semialdehyde <=> (S)-1-Pyrroline-5-carboxylate. L-Glutamate 5-semialdehyde <=> (S)-1-Pyrroline-5-carboxylate + H2O (R03314). Non-enzymatic.
Step 4: (S)-1-Pyrroline-5-carboxylate <=> L-Proline. L-Proline + NADP+ <=> (S)-1-Pyrroline-5-carboxylate + NADPH + H+ (R01251, EC 1.5.1.2). Catalysed by pyrroline-5-carboxylate reductase: C2U52_26870, C2U52_30965.

[Reaction sequence 66]
Step 1: alpha-D-Glucose <=> alpha-D-Glucose 6-phosphate. Reaction R01786 (C2U52_16440), as in step 1 of reaction sequence 12.
Step 2: alpha-D-Glucose 6-phosphate <=> D-Glucose 1-phosphate. D-Glucose 1-phosphate <=> alpha-D-Glucose 6-phosphate (R00959, EC 5.4.2.2). Catalysed by phosphoglucomutase: C2U52_28740.
Step 3: D-Glucose 1-phosphate <=> UDP-glucose. UTP + D-Glucose 1-phosphate <=> Diphosphate + UDP-glucose (R00289, EC 2.7.7.9). Catalysed by UTP--glucose-1-phosphate uridylyltransferase: galU (C2U52_13915), C2U52_18415, galU (C2U52_24180).

[Reaction sequence 67]
Step 1: Nitrate <=> Nitrite. Nitrite + Acceptor + H2O <=> Nitrate + Reduced acceptor (R00798, EC 1.7.99.-). Catalysed by nitrate reductase / nitrite oxidoreductase, alpha subunit: C2U52_24275; nitrate reductase / nitrite oxidoreductase, beta subunit: narH (C2U52_24270); nitrate reductase gamma subunit: narI (C2U52_24260).
Step 2: Nitrite <=> Ammonia. Ammonia + 3 NAD+ + 2 H2O <=> Nitrite + 3 NADH + 3 H+ (R00787, EC 1.7.1.15, 1.7.1.4). Catalysed by nitrite reductase [NAD(P)H]: nirD (C2U52_24310); nitrite reductase (NADH) large subunit: C2U52_10335; nitrite reductase (NADH) small subunit: nirD (C2U52_10330). Alternatively: Ammonia + 3 NADP+ + 2 H2O <=> Nitrite + 3 NADPH + 3 H+ (R00789, EC 1.7.1.4). Catalysed by nitrite reductase [NAD(P)H]: nirD.

[Reaction sequence 68]
Step 1: Phosphatidate <=> CDP-diacylglycerol. CTP + Phosphatidate <=> Diphosphate + CDP-diacylglycerol (R01799, EC 2.7.7.41). Catalysed by phosphatidate cytidylyltransferase: C2U52_02530.
Step 2: CDP-diacylglycerol <=> Phosphatidylserine. CDP-diacylglycerol + L-Serine <=> CMP + Phosphatidylserine (R01800, EC 2.7.8.8). Catalysed by CDP-diacylglycerol---serine O-phosphatidyltransferase: C2U52_15185.
Step 3: Phosphatidylserine <=> Phosphatidylethanolamine. Phosphatidylserine <=> Phosphatidylethanolamine + CO2 (R02055, EC 4.1.1.65). Catalysed by phosphatidylserine decarboxylase: psd (C2U52_05005).

[Reaction sequence 69]
Step 1: Carbamoyl phosphate + L-Ornithine <=> L-Citrulline. Carbamoyl phosphate + L-Ornithine <=> Orthophosphate + L-Citrulline (R01398, EC 2.1.3.3). Catalysed by ornithine carbamoyltransferase: argF (C2U52_04385).
Step 2: L-Citrulline + L-Aspartate <=> N-(L-Arginino)succinate. ATP + L-Citrulline + L-Aspartate <=> AMP + Diphosphate + N-(L-Arginino)succinate (R01954, EC 6.3.4.5). Catalysed by argininosuccinate synthase: C2U52_11410.
Step 3: N-(L-Arginino)succinate <=> L-Arginine + Fumarate. N-(L-Arginino)succinate <=> Fumarate + L-Arginine (R01086, EC 4.3.2.1). Catalysed by argininosuccinate lyase: C2U52_07415.

[Reaction sequence 70]
Step 1: D-Fructose 6-phosphate <=> D-Mannose 6-phosphate. D-Mannose 6-phosphate <=> D-Fructose 6-phosphate (R00772, EC 5.3.1.8). Catalysed by mannose-6-phosphate isomerase: C2U52_21290.
Step 2: D-Mannose 6-phosphate <=> D-Mannose 1-phosphate (R01818, EC 5.4.2.8). Catalysed by phosphomannomutase: C2U52_18380.
Step 3: D-Mannose 1-phosphate <=> GDP-mannose. GTP + D-Mannose 1-phosphate <=> Diphosphate + GDP-mannose (R00885, EC 2.7.7.13). Catalysed by mannose-1-phosphate guanylyltransferase: C2U52_18375.

[Reaction sequence 71]
Step 1: L-Serine <=> O-Acetyl-L-serine. L-Serine + Acetyl-CoA <=> O-Acetyl-L-serine + CoA (R00586, EC 2.3.1.30). Catalysed by serine O-acetyltransferase: C2U52_08990.
Step 2: O-Acetyl-L-serine + Hydrogen sulfide <=> L-Cysteine. O-Acetyl-L-serine + Hydrogen sulfide <=> L-Cysteine + Acetate (R00897, EC 2.5.1.47). Catalysed by cysteine synthase: cysK (C2U52_16330), C2U52_30630.

[Reaction sequence 72 (genes listed for only part of it)]
Step 1: Dimethylallyl diphosphate + Isopentenyl diphosphate <=> Geranyl diphosphate. Dimethylallyl diphosphate + Isopentenyl diphosphate <=> Diphosphate + Geranyl diphosphate (R01658, EC 2.5.1.1). Catalysed by farnesyl diphosphate synthase: C2U52_30780.
Step 2: Geranyl diphosphate + Isopentenyl diphosphate <=> trans,trans-Farnesyl diphosphate. Geranyl diphosphate + Isopentenyl diphosphate <=> Diphosphate + trans,trans-Farnesyl diphosphate (R02003, EC 2.5.1.10). Catalysed by farnesyl diphosphate synthase: C2U52_30780.
Step 3: trans,trans-Farnesyl diphosphate + Isopentenyl diphosphate <=> Geranylgeranyl diphosphate. Reaction R02061.

[Reaction sequence 73]
Step 1: L-Serine + L-Homocysteine <=> L-Cystathionine. L-Serine + L-Homocysteine <=> L-Cystathionine + H2O (R01290, EC 4.2.1.22). Catalysed by cystathionine beta-synthase: C2U52_13970.
Step 2: L-Cystathionine <=> L-Cysteine. L-Cystathionine + H2O <=> L-Cysteine + Ammonia + 2-Oxobutanoate (R01001, EC 4.4.1.1). Catalysed by cystathionine gamma-lyase: C2U52_13965.

[Reaction sequence 74]
Step 1: L-Glutamate <=> gamma-L-Glutamyl-L-cysteine. ATP + L-Glutamate + L-Cysteine <=> ADP + Orthophosphate + gamma-L-Glutamyl-L-cysteine (R00894, EC 6.3.2.2). Catalysed by glutamate---cysteine ligase: gshA (C2U52_14810); glutamate---cysteine ligase / carboxylate-amine ligase: C2U52_29645.
Step 2: gamma-L-Glutamyl-L-cysteine <=> Glutathione. ATP + gamma-L-Glutamyl-L-cysteine + Glycine <=> ADP + Orthophosphate + Glutathione (R00497, EC 6.3.2.3). Catalysed by glutathione synthase: C2U52_13520.

[Reaction sequence 75]
Step 1: Acetyl-CoA <=> Acetyl phosphate. Acetyl-CoA + Orthophosphate <=> CoA + Acetyl phosphate (R00230, EC 2.3.1.8). Catalysed by phosphate acetyltransferase: C2U52_17425.
Step 2: Acetyl phosphate <=> Acetate. ATP + Acetate <=> ADP + Acetyl phosphate (R00315, EC 2.7.2.1). Catalysed by acetate kinase: C2U52_17430.

[Reaction sequence 76]
Step 1: Starch <=> D-Glucose 1-phosphate. Starch + Orthophosphate <=> Amylose + D-Glucose 1-phosphate (R02111, EC 2.4.1.1). Catalysed by glycogen phosphorylase: C2U52_10085, C2U52_10125; 4-alpha-glucanotransferase: C2U52_10130; glycogen debranching enzyme: C2U52_10070.
Step 2: D-Glucose 1-phosphate <=> D-Glucose 6-phosphate (R08639, EC 5.4.2.2). Catalysed by phosphoglucomutase: C2U52_28740.

[Reaction sequence 77]
Step 1: L-Proline <=> (S)-1-Pyrroline-5-carboxylate. L-Proline + Quinone <=> (S)-1-Pyrroline-5-carboxylate + Hydroquinone (R01253, EC 1.5.5.2). Catalysed by RHH-type transcriptional regulator, proline utilization regulon repressor / proline dehydrogenase / delta 1-pyrroline-5-carboxylate dehydrogenase: putA (C2U52_26745).
Step 2: (S)-1-Pyrroline-5-carboxylate <=> L-Glutamate 5-semialdehyde. L-Glutamate 5-semialdehyde <=> (S)-1-Pyrroline-5-carboxylate + H2O (R03314). Non-enzymatic.
Step 3: L-Glutamate 5-semialdehyde <=> L-Glutamate. L-Glutamate 5-semialdehyde + NADP+ + H2O <=> L-Glutamate + NADPH + H+ (R13148, EC 1.2.1.88). Catalysed by RHH-type transcriptional regulator, proline utilization regulon repressor / proline dehydrogenase / delta 1-pyrroline-5-carboxylate dehydrogenase: putA.

[Reaction sequence 78]
Step 1: GDP-mannose <=> GDP-4-dehydro-6-deoxy-D-mannose. GDP-mannose <=> GDP-4-dehydro-6-deoxy-D-mannose + H2O (R00888, EC 4.2.1.47). Catalysed by GDPmannose 4,6-dehydratase: gmd (C2U52_18355).
Step 2: GDP-4-dehydro-6-deoxy-D-mannose <=> GDP-L-fucose. GDP-L-fucose + NADP+ <=> GDP-4-dehydro-6-deoxy-D-mannose + NADPH + H+ (R05692, EC 1.1.1.271). Catalysed by GDP-L-fucose synthase: C2U52_18360.

[Reaction sequence 79]
Step 1: UDP-N-acetyl-alpha-D-glucosamine <=> UDP-N-acetyl-D-mannosamine (R00420, EC 5.1.3.14). Catalysed by UDP-N-acetylglucosamine 2-epimerase (non-hydrolysing): C2U52_07205.
Step 2: UDP-N-acetyl-D-mannosamine <=> UDP-N-acetyl-D-mannosaminouronate. UDP-N-acetyl-D-mannosamine + 2 NAD+ + H2O <=> UDP-N-acetyl-D-mannosaminouronate + 2 NADH + 2 H+ (R03317, EC 1.1.1.336). Catalysed by UDP-N-acetyl-D-mannosaminuronic acid dehydrogenase: C2U52_07200.

[Reaction sequence 80]
Step 1: Uroporphyrinogen III <=> Precorrin 2. Reaction R03194 (cobA, C2U52_07130), as in step 6 of reaction sequence 24.
Step 2: Precorrin 2 <=> Sirohydrochlorin. Reaction R03947 (cobA), as in step 7 of reaction sequence 24.
Step 3: Sirohydrochlorin <=> Cobalt-sirohydrochlorin. Sirohydrochlorin + Cobalt ion <=> Cobalt-sirohydrochlorin + 2 H+ (R05807, EC 4.99.1.3). Catalysed by sirohydrochlorin cobaltochelatase: C2U52_18800.
Step 4: Cobalt-sirohydrochlorin <=> Cobalt-factor III. Cobalt-sirohydrochlorin + S-Adenosyl-L-methionine <=> Cobalt-factor III + S-Adenosyl-L-homocysteine (R05808, EC 2.1.1.151). Catalysed by precorrin-2/cobalt-factor-2 C20-methyltransferase: C2U52_18805.
Step 5: Cobalt-factor III <=> Cobalt-precorrin 4. S-Adenosyl-L-methionine + Cobalt-factor III + Reduced acceptor <=> S-Adenosyl-L-homocysteine + Cobalt-precorrin 4 + Acceptor (R11580, EC 2.1.1.272). Catalysed by precorrin-3B C17-methyltransferase / cobalt-factor III methyltransferase: cobJ (C2U52_18790).
Step 6: Cobalt-precorrin 4 <=> Cobalt-precorrin 5A. Cobalt-precorrin 4 + S-Adenosyl-L-methionine <=> Cobalt-precorrin 5A + S-Adenosyl-L-homocysteine (R05810, EC 2.1.1.271). Catalysed by precorrin-4/cobalt-precorrin-4 C11-methyltransferase: cbiF (C2U52_18780).
Step 7: Cobalt-precorrin 5A <=> Cobalt-precorrin 5B. Cobalt-precorrin 5A + H2O <=> Cobalt-precorrin 5B + Acetaldehyde (R07772, EC 3.7.1.12). Catalysed by cobalt-precorrin 5A hydrolase: C2U52_18785.
Step 8: Cobalt-precorrin 5B <=> Cobalt-precorrin 6. Cobalt-precorrin 5B + S-Adenosyl-L-methionine <=> Cobalt-precorrin 6 + S-Adenosyl-L-homocysteine (R07773, EC 2.1.1.195). Catalysed by cobalt-precorrin-5B (C1)-methyltransferase: cbiD (C2U52_18765).
Step 9: Cobalt-precorrin 6 <=> Cobalt-dihydro-precorrin 6. Cobalt-precorrin 6 + NADH + H+ <=> Cobalt-dihydro-precorrin 6 + NAD+ (R05812, EC 1.3.1.106). Catalysed by precorrin-6A/cobalt-precorrin-6A reductase: C2U52_18795.
Step 10: Cobalt-dihydro-precorrin 6 <=> Cobalt-precorrin 7. Cobalt-dihydro-precorrin 6 + S-Adenosyl-L-methionine <=> Cobalt-precorrin 7 + S-Adenosyl-L-homocysteine + CO2 (R07774, EC 2.1.1.196). Catalysed by cobalt-precorrin-6B (C15)-methyltransferase: C2U52_18775.
Step 11: Cobalt-precorrin 7 <=> Cobalt-precorrin 8. Cobalt-precorrin 7 + S-Adenosyl-L-methionine <=> Cobalt-precorrin 8 + S-Adenosyl-L-homocysteine (R07775, EC 2.1.1.289). Catalysed by cobalt-precorrin-7 (C5)-methyltransferase: C2U52_18770.
Step 12: Cobalt-precorrin 8 <=> Cobyrinate (R05814, EC 5.4.99.60). Catalysed by precorrin-8X/cobalt-precorrin-8 methylmutase: C2U52_18760.
Step 13: Cobyrinate <=> Cob(II)yrinate a,c diamide. Cobyrinate + 2 L-Glutamine + 2 ATP + 2 H2O <=> Cob(II)yrinate a,c diamide + 2 L-Glutamate + 2 ADP + 2 Orthophosphate (R05815, EC 6.3.5.11). Catalysed by cobyrinic acid a,c-diamide synthase: C2U52_18750.

[Reaction sequence 81 (genes listed for only part of it)]
Step 1: CO2 + D-Ribulose 1,5-bisphosphate <=> 3-Phospho-D-glycerate. Reaction R00024.
Step 2: 3-Phospho-D-glycerate <=> 3-Phospho-D-glyceroyl phosphate. Reaction R01512 (C2U52_13630), as in step 7 of reaction sequence 12.
Step 3: 3-Phospho-D-glyceroyl phosphate <=> D-Glyceraldehyde 3-phosphate. Reaction R01061 (C2U52_20495, gap), as in step 6 of reaction sequence 12.
Step 4: D-Glyceraldehyde 3-phosphate <=> Glycerone phosphate. Reaction R01015 (C2U52_07635), as in step 5 of reaction sequence 12.
Step 5: D-Glyceraldehyde 3-phosphate + Glycerone phosphate <=> D-Fructose 1,6-bisphosphate. Reaction R01068 (C2U52_05885, C2U52_07860, C2U52_08745, C2U52_08750, C2U52_13635, C2U52_18210), as in step 4 of reaction sequence 12.
Step 6: D-Fructose 1,6-bisphosphate <=> D-Fructose 6-phosphate. Reaction R00762 (glpX, C2U52_04580), as in step 8 of reaction sequence 23.
Step 7: D-Fructose 6-phosphate + D-Glyceraldehyde 3-phosphate <=> D-Erythrose 4-phosphate + D-Xylulose 5-phosphate. Reaction R01067 (tkt, C2U52_29555, C2U52_29560), as in step 8 of reaction sequence 6.
Step 8: D-Erythrose 4-phosphate + Glycerone phosphate <=> Sedoheptulose 1,7-bisphosphate. Sedoheptulose 1,7-bisphosphate <=> Glycerone phosphate + D-Erythrose 4-phosphate (R01829, EC 4.1.2.13). Catalysed by fructose-bisphosphate aldolase, class II: C2U52_05885, C2U52_07860, C2U52_08745, C2U52_08750, C2U52_13635; fructose-bisphosphate aldolase, class I: C2U52_18210.
Step 9: From the product of step 7: D-Erythrose 4-phosphate + D-Fructose 6-phosphate <=> Sedoheptulose 7-phosphate + D-Glyceraldehyde 3-phosphate. Reaction R08575 (tal), as in step 7 of reaction sequence 6.
Step 10: From the product of step 8: Sedoheptulose 1,7-bisphosphate <=> Sedoheptulose 7-phosphate. Reaction R01845.
Step 11: Sedoheptulose 7-phosphate + D-Glyceraldehyde 3-phosphate <=> D-Ribose 5-phosphate + D-Xylulose 5-phosphate. Reaction R01641 (tkt, C2U52_29555, C2U52_29560), as in step 6 of reaction sequence 6.
Step 12: D-Ribose 5-phosphate <=> D-Ribulose 5-phosphate. Reaction R01056 (C2U52_13660), as in step 5 of reaction sequence 6.
Step 13: From the product of step 11: D-Xylulose 5-phosphate <=> D-Ribulose 5-phosphate. Reaction R01529 (C2U52_10280), as in step 4 of reaction sequence 6.
Step 14: D-Ribulose 5-phosphate <=> D-Ribulose 1,5-bisphosphate. ATP + D-Ribulose 5-phosphate <=> ADP + D-Ribulose 1,5-bisphosphate (R01523, EC 2.7.1.19). Catalysed by phosphoribulokinase: C2U52_10385.

[Reaction sequence 82 (genes listed for only part of it)]
Step 1: Acetyl-CoA <=> Pyruvate. Reaction R01196 (nifJ), as in the alternative to steps 1-3 of reaction sequence 57. Alternatively: Reaction R10866 (nifJ), as in the alternative to steps 1-3 of reaction sequence 57.
Step 2: Pyruvate <=> Phosphoenolpyruvate. ATP + Pyruvate + H2O <=> AMP + Phosphoenolpyruvate + Orthophosphate (R00199, EC 2.7.9.2). Catalysed by pyruvate, water dikinase: C2U52_20910.
Step 3: Phosphoenolpyruvate <=> Oxaloacetate. Orthophosphate + Oxaloacetate <=> H2O + Phosphoenolpyruvate + CO2 (R00345, EC 4.1.1.31). Catalysed by phosphoenolpyruvate carboxylase: C2U52_07435.
Step 4: Oxaloacetate <=> (S)-Malate. Reaction R00342 (C2U52_11105), as in step 10 of reaction sequence 4.
Step 5: (S)-Malate <=> Fumarate. Reaction R01082 (C2U52_20820, C2U52_21295, C2U52_25035, fumC), as in step 9 of reaction sequence 4.
Step 6: Fumarate <=> Succinate. Reaction R02164 (C2U52_11175, C2U52_28650, sdhB, sdhC, sdhD, C2U52_05020, C2U52_05025, C2U52_05030, C2U52_05035), as in step 8 of reaction sequence 4.
Step 7: Succinate <=> Succinyl-CoA. Reaction R00405 (C2U52_28625, C2U52_28630), as in step 7 of reaction sequence 4.
Step 8: Succinyl-CoA <=> 2-Oxoglutarate. Reaction R01197.
Step 9: 2-Oxoglutarate <=> Isocitrate. Reaction R00267 (C2U52_20180), as in step 3 of reaction sequence 4.
Step 10: Isocitrate <=> cis-Aconitate. Reaction R01900 (acnA, acnB), as in step 2 of reaction sequence 4.
Step 11: cis-Aconitate <=> Citrate. Reaction R01325 (acnA, acnB), as in step 2 of reaction sequence 4.
Step 12: Citrate <=> (3S)-Citryl-CoA. Reaction R01322.
Step 13: (3S)-Citryl-CoA <=> Oxaloacetate + Acetyl-CoA. Reaction R00354.

[Reaction sequence 83 (genes listed for only part of it)]
Step 1: Uroporphyrinogen III <=> Precorrin 2. Reaction R03194 (cobA, C2U52_07130), as in step 6 of reaction sequence 24.
Step 2: Precorrin 2 <=> Precorrin 3A. S-Adenosyl-L-methionine + Precorrin 2 <=> S-Adenosyl-L-homocysteine + Precorrin 3A + H+ (R03948, EC 2.1.1.130). Catalysed by precorrin-2/cobalt-factor-2 C20-methyltransferase: C2U52_18805.
Step 3: Precorrin 3A <=> Precorrin 3B. Reaction R05217.
Step 4: Precorrin 3B <=> Precorrin 4. S-Adenosyl-L-methionine + Precorrin 3B <=> S-Adenosyl-L-homocysteine + Precorrin 4 (R05180, EC 2.1.1.131). Catalysed by precorrin-3B C17-methyltransferase / cobalt-factor III methyltransferase: cobJ.
Step 5: Precorrin 4 <=> Precorrin 5. S-Adenosyl-L-methionine + Precorrin 4 <=> S-Adenosyl-L-homocysteine + Precorrin 5 (R05181, EC 2.1.1.133). Catalysed by precorrin-4/cobalt-precorrin-4 C11-methyltransferase: cbiF.
Step 6: Precorrin 5 <=> Precorrin 6X. Reaction R05219.
Step 7: Precorrin 6X <=> Precorrin 6Y. Precorrin 6Y + NADP+ <=> Precorrin 6X + NADPH + H+ (R05150, EC 1.3.1.54). Catalysed by precorrin-6A/cobalt-precorrin-6A reductase: C2U52_18795.
Step 8: Precorrin 6Y <=> Precorrin 8X. Reaction R05149.
Step 9: Precorrin 8X <=> Hydrogenobyrinate (R05177, EC 5.4.99.61). Catalysed by precorrin-8X/cobalt-precorrin-8 methylmutase: C2U52_18760.
Step 10: Hydrogenobyrinate <=> Hydrogenobyrinate a,c diamide. Hydrogenobyrinate + 2 L-Glutamine + 2 ATP + 2 H2O <=> Hydrogenobyrinate a,c diamide + 2 Orthophosphate + 2 L-Glutamate + 2 ADP (R05224, EC 6.3.5.9). Catalysed by cobyrinic acid a,c-diamide synthase: C2U52_18750.
Step 11: Hydrogenobyrinate a,c diamide <=> Cob(II)yrinate a,c diamide. Reaction R05227.

[Reaction sequence 84 (genes listed for only part of it)]
Step 1: Glycine <=> L-Serine. 5,10-Methylenetetrahydrofolate + Glycine + H2O <=> Tetrahydrofolate + L-Serine (R00945, EC 2.1.2.1). Catalysed by glycine hydroxymethyltransferase: C2U52_15790.
Step 2: L-Serine <=> Hydroxypyruvate. Reaction R00588.
Step 3: Hydroxypyruvate <=> D-Glycerate. D-Glycerate + NAD+ <=> Hydroxypyruvate + NADH + H+ (R01388, EC 1.1.1.29, 1.1.1.81). Catalysed by glycerate dehydrogenase: C2U52_31145; glyoxylate/hydroxypyruvate/2-ketogluconate reductase: C2U52_09240; glyoxylate/hydroxypyruvate reductase: C2U52_19640, C2U52_24575.
Step 4: D-Glycerate <=> 2-Phospho-D-glycerate. D-Glycerate + ATP <=> 2-Phospho-D-glycerate + ADP (R08572, EC 2.7.1.165). Catalysed by glycerate 2-kinase: C2U52_11580, C2U52_14300.
Step 5: 2-Phospho-D-glycerate <=> Phosphoenolpyruvate. Reaction R00658 (C2U52_05390, C2U52_14330, C2U52_31135), as in step 9 of reaction sequence 12.
Step 6: Phosphoenolpyruvate <=> Oxaloacetate. Reaction R00345 (C2U52_07435), as in step 3 of reaction sequence 82.
Step 7: Oxaloacetate <=> (S)-Malate. Reaction R00342 (C2U52_11105), as in step 10 of reaction sequence 4.
Step 8: (S)-Malate <=> L-Malyl-CoA. Reaction R01256.
Step 9: L-Malyl-CoA <=> Glyoxylate. Reaction R00473.
Step 10: Glyoxylate <=> Glycine. Reaction R00588.

[Reaction sequence 85]
Step 1: L-Glutamine <=> Carbamoyl phosphate. 2 ATP + L-Glutamine + HCO3- + H2O <=> 2 ADP + Orthophosphate + L-Glutamate + Carbamoyl phosphate (R00575, EC 6.3.5.5). Catalysed by carbamoyl-phosphate synthase large subunit: carB (C2U52_03260); carbamoyl-phosphate synthase small subunit: C2U52_03265.
Step 2: Carbamoyl phosphate <=> N-Carbamoyl-L-aspartate. Carbamoyl phosphate + L-Aspartate <=> Orthophosphate + N-Carbamoyl-L-aspartate (R01397, EC 2.1.3.2). Catalysed by aspartate carbamoyltransferase catalytic subunit: C2U52_04425.
Step 3: N-Carbamoyl-L-aspartate <=> (S)-Dihydroorotate. (S)-Dihydroorotate + H2O <=> N-Carbamoyl-L-aspartate (R01993, EC 3.5.2.3). Catalysed by dihydroorotase: C2U52_04505, C2U52_09775, C2U52_19785.
Step 4: (S)-Dihydroorotate <=> Orotate. (S)-Dihydroorotate + Quinone <=> Orotate + Hydroquinone (R01868, EC 1.3.5.2). Catalysed by dihydroorotate dehydrogenase: C2U52_27405.
Step 5: Orotate + 5-Phospho-alpha-D-ribose 1-diphosphate <=> Orotidine 5'-phosphate. Orotidine 5'-phosphate + Diphosphate <=> Orotate + 5-Phospho-alpha-D-ribose 1-diphosphate (R01870, EC 2.4.2.10). Catalysed by orotate phosphoribosyltransferase: C2U52_08830.
Step 6: Orotidine 5'-phosphate <=> UMP. Orotidine 5'-phosphate <=> UMP + CO2 (R00965, EC 4.1.1.23). Catalysed by orotidine-5'-phosphate decarboxylase: C2U52_23970.

[Reaction sequence 86 (genes listed for only part of it)]
Step 1: Oxaloacetate + Propanoyl-CoA <=> 2-Methylcitrate. Reaction R00931.
Step 2: 2-Methylcitrate <=> 2-Methyl-trans-aconitate. Reaction R11263.
Step 3: 2-Methyl-trans-aconitate <=> (Z)-But-2-ene-1,2,3-tricarboxylate. Reaction R11264.
Step 4: (Z)-But-2-ene-1,2,3-tricarboxylate <=> (2S,3R)-3-Hydroxybutane-1,2,3-tricarboxylate. (2S,3R)-3-Hydroxybutane-1,2,3-tricarboxylate <=> (Z)-But-2-ene-1,2,3-tricarboxylate + H2O (R04425, EC 4.2.1.99). Catalysed by aconitate hydratase 2 / 2-methylisocitrate dehydratase: acnB; aconitate hydratase A / 2-methylisocitrate dehydratase: acnA.
Step 5: (2S,3R)-3-Hydroxybutane-1,2,3-tricarboxylate <=> Succinate. (2S,3R)-3-Hydroxybutane-1,2,3-tricarboxylate <=> Pyruvate + Succinate (R00409, EC 4.1.3.30). Catalysed by isocitrate/methylisocitrate lyase: C2U52_06585.
Step 6: Succinate <=> Fumarate. Reaction R02164 (C2U52_11175, C2U52_28650, sdhB, sdhC, sdhD, C2U52_05020, C2U52_05025, C2U52_05030, C2U52_05035), as in step 8 of reaction sequence 4.
Step 7: Fumarate <=> (S)-Malate. Reaction R01082 (C2U52_20820, C2U52_21295, C2U52_25035, fumC), as in step 9 of reaction sequence 4.
Step 8: (S)-Malate <=> Oxaloacetate. Reaction R00342 (C2U52_11105), as in step 10 of reaction sequence 4. Alternatively: Reaction R00361 (mqo), as in step 10 of reaction sequence 4.

[Reaction sequence 87 (genes listed for only part of it)]
Step 1: D-Glucose 1-phosphate <=> UDP-glucose. Reaction R00289 (galU, C2U52_18415), as in step 3 of reaction sequence 66.
Step 2: UDP-glucose <=> UDP-glucuronate. Reaction R00286 (C2U52_18535), as in step 1 of reaction sequence 32.
Step 3: UDP-glucuronate <=> beta-D-Glucuronoside. Reaction R01383.
Step 4: beta-D-Glucuronoside <=> D-Glucuronate. H2O + beta-D-Glucuronoside <=> D-Glucuronate + Alcohol (R01478, EC 3.2.1.31). Catalysed by beta-glucuronidase: C2U52_24515.
Step 5: D-Glucuronate <=> L-Gulonate. Reaction R01481.
Step 6: L-Gulonate <=> L-Gulono-1,4-lactone. L-Gulono-1,4-lactone + H2O <=> L-Gulonate (R02933, EC 3.1.1.17). Catalysed by gluconolactonase: C2U52_09110.
Step 7: L-Gulono-1,4-lactone => Ascorbate. Reaction R03184 then R00647 or R10053.

[Reaction sequence 88 (genes listed for only part of it)]
Step 1: Xanthine <=> Urate. Reaction R02103 or R02107.
Step 2: Urate <=> 5-Hydroxyisourate. Urate + NADH + H+ + Oxygen <=> 5-Hydroxyisourate + NAD+ + H2O (R09514, EC 1.14.13.113). Catalysed by FAD-dependent urate hydroxylase: C2U52_21450; FAD-dependent urate hydroxylase: C2U52_26935.
Step 3: 5-Hydroxyisourate <=> 5-Hydroxy-2-oxo-4-ureido-2,5-dihydro-1H-imidazole-5-carboxylate. 5-Hydroxyisourate + H2O <=> 5-Hydroxy-2-oxo-4-ureido-2,5-dihydro-1H-imidazole-5-carboxylate (R06601, EC 3.5.2.17). Catalysed by 5-hydroxyisourate hydrolase: uraH (C2U52_21465).
Step 4: 5-Hydroxy-2-oxo-4-ureido-2,5-dihydro-1H-imidazole-5-carboxylate <=> (S)-Allantoin. 5-Hydroxy-2-oxo-4-ureido-2,5-dihydro-1H-imidazole-5-carboxylate <=> (S)-Allantoin + CO2 (R06604, EC 4.1.1.97). Catalysed by 2-oxo-4-hydroxy-4-carboxy-5-ureidoimidazoline decarboxylase: uraD (C2U52_21460).
Step 5: (S)-Allantoin <=> Allantoate. (S)-Allantoin + H2O <=> Allantoate (R02425, EC 3.5.2.5). Catalysed by allantoinase: C2U52_02145.
Step 6: Allantoate <=> Urea. Reaction R02422.

[Reaction sequence 89 (genes listed for only part of it)]
Step 1: L-Methionine <=> S-Adenosyl-L-methionine. Reaction R00177 (metK), as in step 1 of reaction sequence 8.
Step 2: S-Adenosyl-L-methionine <=> S-Adenosyl-L-homocysteine. Reaction R10404.
Step 3: S-Adenosyl-L-homocysteine <=> S-Ribosyl-L-homocysteine. S-Adenosyl-L-homocysteine + H2O <=> S-Ribosyl-L-homocysteine + Adenine (R00194, EC 3.2.2.9). Catalysed by adenosylhomocysteine nucleosidase: C2U52_02605.
Step 4: S-Ribosyl-L-homocysteine <=> L-Homocysteine. S-Ribosyl-L-homocysteine <=> (S)-4,5-Dihydroxypentane-2,3-dione + L-Homocysteine (R01291, EC 4.4.1.21). Catalysed by S-ribosylhomocysteine lyase: C2U52_11720, C2U52_14815.
Step 5: L-Homocysteine <=> L-Cystathionine. Reaction R10305.
Step 6: L-Cystathionine <=> L-Cysteine. Reaction R01001 (C2U52_13965), as in step 2 of reaction sequence 73.

[Reaction sequence 90 (genes listed for only part of it)]
Step 1: GTP <=> (8S)-3',8-Cyclo-7,8-dihydroguanosine 5'-triphosphate. Reaction R09394.
Step 2: (8S)-3',8-Cyclo-7,8-dihydroguanosine 5'-triphosphate <=> Precursor Z. (8S)-3',8-Cyclo-7,8-dihydroguanosine 5'-triphosphate + H2O <=> Precursor Z + Diphosphate (R11372, EC 4.6.1.17). Catalysed by cyclic pyranopterin monophosphate synthase: moaC (C2U52_28335).
Step 3: Precursor Z <=> Molybdopterin. Precursor Z + 2 Thiocarboxy-[sulfur-carrier protein] <=> Molybdopterin + 2 Sulfur-carrier protein (R09395, EC 2.8.1.12). Catalysed by molybdopterin synthase catalytic subunit: C2U52_28325.
Step 4: Molybdopterin <=> Adenylated molybdopterin. ATP + Molybdopterin <=> Diphosphate + Adenylated molybdopterin (R09726, EC 2.7.7.75). Catalysed by molybdopterin adenylyltransferase: moaB (C2U52_28340); molybdopterin adenylyltransferase: C2U52_03405.
Step 5: Adenylated molybdopterin <=> Molybdoenzyme molybdenum cofactor. Adenylated molybdopterin + Molybdate <=> Molybdoenzyme molybdenum cofactor + AMP + H2O (R09735, EC 2.10.1.1). Catalysed by molybdopterin molybdotransferase: C2U52_28035.

[Reaction sequence 91 (genes listed for only part of it)]
Step 1: L-Lysine <=> Cadaverine. L-Lysine <=> Cadaverine + CO2 (R00462, EC 4.1.1.18). Catalysed by lysine decarboxylase: C2U52_02475.
Step 2: Cadaverine <=> 5-Aminopentanal. Cadaverine + 2-Oxoglutarate <=> 5-Aminopentanal + L-Glutamate (R12214, EC 2.6.1.82). Catalysed by putrescine aminotransferase: ygjG (C2U52_11820).
Step 3: 5-Aminopentanal <=> 5-Aminopentanoate. 5-Aminopentanal + NAD+ + H2O <=> 5-Aminopentanoate + NADH + H+ (R12215, EC 1.2.1.19). Catalysed by aminobutyraldehyde dehydrogenase: patD (C2U52_23480).
Step 4: 5-Aminopentanoate <=> 5-Oxopentanoate. Reaction R02274.
Step 5: 5-Oxopentanoate <=> Glutarate. 5-Oxopentanoate + NAD+ + H2O <=> Glutarate + NADH + H+ (R02401, EC 1.2.1.20). Catalysed by succinate-semialdehyde dehydrogenase / glutarate-semialdehyde dehydrogenase: gabD (C2U52_11080).
Step 6: Glutarate + 2-Oxoglutarate <=> (S)-2-Hydroxyglutarate + Succinate. Reaction R12216.
Step 7: (S)-2-Hydroxyglutarate <=> 2-Oxoglutarate. Reaction R12217.

[Reaction sequence 92 (genes listed for only part of it)]
Step 1: AMP <=> IMP. Reaction R00181.
Step 2: IMP <=> Inosine. IMP + H2O <=> Inosine + Orthophosphate (R01126, EC 3.1.3.5). Catalysed by 5'-nucleotidase: C2U52_05245; 5'-nucleotidase: C2U52_28815; 5'/3'-nucleotidase: C2U52_14430, C2U52_24465; 5'-nucleotidase / UDP-sugar diphosphatase: ushA (C2U52_30370).
Step 3: From the substrate of step 1: AMP <=> Adenosine. AMP + H2O <=> Adenosine + Orthophosphate (R00183, EC 3.1.3.5). Catalysed by 5'-nucleotidase: C2U52_05245; 5'-nucleotidase: C2U52_28815; 5'/3'-nucleotidase: C2U52_14430, C2U52_24465; 5'-nucleotidase / UDP-sugar diphosphatase: ushA.
Step 4: Adenosine <=> Inosine. Adenosine + H2O <=> Inosine + Ammonia (R01560, EC 3.5.4.4). Catalysed by adenosine deaminase: C2U52_21275; purine-nucleoside/S-methyl-5'-thioadenosine phosphorylase / adenosine deaminase: C2U52_15140.
Step 5: Inosine <=> Hypoxanthine. Inosine + Orthophosphate <=> Hypoxanthine + alpha-D-Ribose 1-phosphate (R01863, EC 2.4.2.1). Catalysed by purine-nucleoside phosphorylase: deoD (C2U52_03550); purine-nucleoside/S-methyl-5'-thioadenosine phosphorylase / adenosine deaminase: C2U52_15140; purine/pyrimidine-nucleoside phosphorylase: C2U52_30940.
Step 6: Hypoxanthine <=> Xanthine. Reaction R01768 or R01769.
Step 7: Xanthine <=> Urate. Reaction R02103 or R02107.

[Reaction sequence 93 (genes listed for only part of it)]
Step 1: L-Glutamate <=> 4-Aminobutanoate. Reaction R00261.
Step 2: 4-Aminobutanoate <=> Succinate semialdehyde. 4-Aminobutanoate + 2-Oxoglutarate <=> Succinate semialdehyde + L-Glutamate (R01648, EC 2.6.1.19). Catalysed by 4-aminobutyrate aminotransferase: C2U52_09940.
Step 3: Succinate semialdehyde <=> Succinate. Succinate semialdehyde + NAD+ + H2O <=> Succinate + NADH + H+ (R00713, EC 1.2.1.16, 1.2.1.24). Catalysed by succinate-semialdehyde dehydrogenase / glutarate-semialdehyde dehydrogenase: gabD; succinate-semialdehyde dehydrogenase: C2U52_22530. Alternatively: Succinate semialdehyde + NADP+ + H2O <=> Succinate + NADPH + H+ (R00714, EC 1.2.1.16, 1.2.1.79). Catalysed by succinate-semialdehyde dehydrogenase / glutarate-semialdehyde dehydrogenase: gabD; succinate-semialdehyde dehydrogenase: C2U52_22530.

[Reaction sequence 94 (genes listed for only part of it)]
Step 1: Tetrahydrofolate <=> 5,10-Methylenetetrahydrofolate. Reaction R00945 (C2U52_15790), as in step 1 of reaction sequence 84.
Step 2: 5,10-Methylenetetrahydrofolate <=> 5,10-Methenyltetrahydrofolate. 5,10-Methylenetetrahydrofolate + NADP+ <=> 5,10-Methenyltetrahydrofolate + NADPH (R01220, EC 1.5.1.5). Catalysed by methylenetetrahydrofolate dehydrogenase (NADP+) / methenyltetrahydrofolate cyclohydrolase: C2U52_30225.
Step 3: 5,10-Methenyltetrahydrofolate <=> 10-Formyltetrahydrofolate. 5,10-Methenyltetrahydrofolate + H2O <=> 10-Formyltetrahydrofolate + H+ (R01655, EC 3.5.4.9). Catalysed by methylenetetrahydrofolate dehydrogenase (NADP+) / methenyltetrahydrofolate cyclohydrolase: C2U52_30225.
Step 4: 10-Formyltetrahydrofolate <=> Tetrahydrofolate. Reaction R00943.

[Reaction sequence 95 (genes listed for only part of it)]
Step 1: Pyruvate <=> (R)-2-Methylmalate. Reaction R07399.
Step 2: (R)-2-Methylmalate <=> 2-Methylmaleate. (R)-2-Methylmalate <=> 2-Methylmaleate + H2O (R03896, EC 4.2.1.35). Catalysed by 3-isopropylmalate/(R)-2-methylmalate dehydratase large subunit: leuC; 3-isopropylmalate/(R)-2-methylmalate dehydratase small subunit: leuD.
Step 3: 2-Methylmaleate <=> D-erythro-3-Methylmalate. 2-Methylmaleate + H2O <=> D-erythro-3-Methylmalate (R03898, EC 4.2.1.35). Catalysed by 3-isopropylmalate/(R)-2-methylmalate dehydratase large subunit: leuC; 3-isopropylmalate/(R)-2-methylmalate dehydratase small subunit: leuD.
Step 4: D-erythro-3-Methylmalate <=> 2-Oxobutanoate. 2-Oxobutanoate + CO2 + NADH + H+ <=> D-erythro-3-Methylmalate + NAD+ (R00994, EC 1.1.1.85). Catalysed by 3-isopropylmalate dehydrogenase: leuB.

[Reaction sequence 96]
Step 1: GMP <=> Guanosine. GMP + H2O <=> Guanosine + Orthophosphate (R01227, EC 3.1.3.5). Catalysed by 5'-nucleotidase: C2U52_05245; 5'-nucleotidase: C2U52_28815; 5'/3'-nucleotidase: C2U52_14430, C2U52_24465; 5'-nucleotidase / UDP-sugar diphosphatase: ushA.
Step 2: Guanosine <=> Guanine. Guanosine + Orthophosphate <=> Guanine + alpha-D-Ribose 1-phosphate (R02147, EC 2.4.2.1). Catalysed by purine-nucleoside phosphorylase: deoD; purine-nucleoside/S-methyl-5'-thioadenosine phosphorylase / adenosine deaminase: C2U52_15140; purine/pyrimidine-nucleoside phosphorylase: C2U52_30940.

The pathway described above: Metabolic pathways - Enterobacteriaceae bacterium ENNIH2
KEGG pathway ebc01100
